MAGs_co_1366 (ParkinsonLab/ChickenGIT_modeling): glycine betaine degradation III
Organism: an organism or community that the file does not name
5 reactions and 1 gene.

1. L-serine ammonia-lyase (rxn00165_c0), EC 4.3.1.17, 4.2.1.13
   L-Serine -> Pyruvate + NH3  (cytosol)
   KEGG R00220, R00223; MetaNetX MNXR104339

2. L-Serine hydro-lyase (deaminating) (rxn00426_c0), EC 4.3.1.17, 4.2.1.13
   L-Serine <-> H2O + Dehydroalanine  (cytosol)
   KEGG R00590; MetaNetX MNXR104344

3. 2-Aminoacrylate aminohydrolase (rxn14245_c0), EC 4.3.1.17, 4.2.1.13
   H2O + Dehydroalanine -> Pyruvate + NH3  (cytosol)
   KEGG R08698; MetaNetX MNXR94778

4. 5,10-Methylenetetrahydrofolate:glycine hydroxymethyltransferase (rxn00692_c0), EC 2.1.2.1
   H2O + Glycine + 5-10-Methylenetetrahydrofolate <-> L-Serine + Tetrahydrofolate  (cytosol)
   Genes: MAGs_co_1366_fna39_7365_8639
   KEGG R00945; MetaNetX MNXR100142

5. 5,10-methylenetetrahydromethanopterin:glycine hydroxymethyltransferase (rxn15964_c0), EC 2.1.2.1
   L-Serine + H4MPT -> H2O + Glycine + 5,10-Methylenetetrahydromethanopterin  (cytosol)
   Genes: MAGs_co_1366_fna39_7365_8639 Closed in the default model.